Cardiolipin Biosynthesis CL(i-14:0/a-15:0/i-18:0/23:0) (SMP0365402)

Organism: Homo sapiens
Category: Metabolite Pathway / Metabolic

Summary
Cardiolipin (CL) is an important component of the inner mitochondrial membrane where it constitutes about 20% of the total lipid composition. It is essential for the optimal function of numerous enzymes that are involved in mitochondrial energy metabolism (Wikipedia). Cardiolipin biosynthesis occurs mainly in the mitochondria, but there also exists an alternative synthesis route for CDP-diacylglycerol that takes place in the endoplasmic reticulum. This second route may supplement this pathway. All membrane-localized enzymes are coloured dark green in the image. First, dihydroxyacetone phosphate (or glycerone phosphate) from glycolysis is used by the cytosolic enzyme glycerol-3-phosphate dehydrogenase [NAD(+)] to synthesize sn-glycerol 3-phosphate. Second, the mitochondrial outer membrane enzyme glycerol-3-phosphate acyltransferase esterifies an acyl-group to the sn-1 position of sn-glycerol 3-phosphate to form 1-acyl-sn-glycerol 3-phosphate (lysophosphatidic acid or LPA). Third, the enzyme 1-acyl-sn-glycerol-3-phosphate acyltransferase converts LPA into phosphatidic acid (PA or 1,2-diacyl-sn-glycerol 3-phosphate) by esterifying an acyl-group to the sn-2 position of the glycerol backbone. PA is then transferred to the inner mitochondrial membrane to continue cardiolipin synthesis. Fourth, magnesium-dependent phosphatidate cytidylyltransferase catalyzes the conversion of PA into CDP-diacylglycerol. Fifth, CDP-diacylglycerol--glycerol-3-phosphate 3-phosphatidyltransferase synthesizes phosphatidylglycerophosphate (PGP). Sixth, phosphatidylglycerophosphatase and protein-tyrosine phosphatase dephosphorylates PGP to form phosphatidylglycerol (PG). Last, cardiolipin synthase catalyzes the synthesis of cardiolipin by transferring a phosphatidyl group from a second CDP-diacylglycerol to PG. It requires a divalent metal cation cofactor.

Reactions among these elements
1. Dihydroxyacetone phosphate + NADH => Glycerol 3-phosphate + NAD; catalyst: Glycerol-3-phosphate dehydrogenase [NAD(+)], cytoplasmic (GPD1)
2. Isotetradecanoyl-CoA + Glycerol 3-phosphate => Coenzyme A + LysoPA(i-14:0/0:0); catalyst: Glycerol-3-phosphate acyltransferase (GPAM)
3. LysoPA(i-14:0/0:0) + Anteisopentadecanoyl-CoA => PA(i-14:0/a-15:0) + Coenzyme A; catalyst: 1-Acyl-sn-glycerol-3-phosphate acyltransferase epsilon (AGPAT5)
4. Cytidine triphosphate + PA(i-14:0/a-15:0) => Pyrophosphate + CDP-DG(i-14:0/a-15:0); catalyst: Phosphatidate cytidylyltransferase 2 (CDS2)
5. CDP-DG(i-14:0/a-15:0) + Glycerol 3-phosphate => PGP(i-14:0/a-15:0) + Cytidine monophosphate; catalyst: CDP-diacylglycerol--glycerol-3-phosphate 3-phosphatidyltransferase, mitochondrial (PGS1)

Proteins
Glycerol-3-phosphate dehydrogenase [NAD(+)], cytoplasmic (GPD1, P21695); 1-Acyl-sn-glycerol-3-phosphate acyltransferase epsilon (AGPAT5, Q9NUQ2); Phosphatidate cytidylyltransferase 2 (CDS2, O95674); CDP-diacylglycerol--glycerol-3-phosphate 3-phosphatidyltransferase, mitochondrial (PGS1, Q32NB8); Phosphatidylglycerophosphatase and protein-tyrosine phosphatase 1 (PTPMT1, Q8WUK0); Cardiolipin synthase (CRLS1, Q9UJA2); Glycerol-3-phosphate acyltransferase

Genes in the diagram
GPAM

Metabolites
Anteisopentadecanoyl-CoA; CDP-DG(i-14:0/a-15:0); Coenzyme A; Cytidine monophosphate; Cytidine triphosphate; Dihydroxyacetone phosphate; Glycerol 3-phosphate; Hydrogen Ion; Isotetradecanoyl-CoA; LysoPA(i-14:0/0:0); NAD; NADH; PA(i-14:0/a-15:0); PG(16:0/16:0); PGP(i-14:0/a-15:0); Phosphate; Pyrophosphate; Water

References
PMID 16678169, PMID 21173190, PMID 22409430, PMID 16460752, PMID 24549054, PMID 7772607, PMID 14702039, PMID 17974005